# Glycine, serine and threonine metabolism - Corynebacterium ulcerans 05146
KEGG pathway cuz00260
Organism: Corynebacterium ulcerans 05146 (Prokaryotes > Bacteria > Actinomycetota > Corynebacterium)
Genes are placed on KEGG's reference pathway by orthology. The organism may not use every step.
Only part of this genome's gene assignments is listed here.
Class: Metabolism > Amino acid metabolism

Threonine biosynthesis, aspartate => homoserine => threonine (module M00018, complete in this genome):
Step 1: L-Aspartate => 4-Phospho-L-aspartate. ATP + L-Aspartate <=> ADP + 4-Phospho-L-aspartate (R00480, EC 2.7.2.4). Catalysed by aspartate kinase: lysC (Cul05146_0243).
Step 2: 4-Phospho-L-aspartate => L-Aspartate 4-semialdehyde. L-Aspartate 4-semialdehyde + Orthophosphate + NADP+ <=> 4-Phospho-L-aspartate + NADPH + H+ (R02291, EC 1.2.1.11). Catalysed by aspartate-semialdehyde dehydrogenase: asd (Cul05146_0245).
Step 3: L-Aspartate 4-semialdehyde <=> L-Homoserine. L-Homoserine + NAD+ <=> L-Aspartate 4-semialdehyde + NADH + H+ (R01773, EC 1.1.1.3). Catalysed by homoserine dehydrogenase: hom (Cul05146_0947). Alternatively: L-Homoserine + NADP+ <=> L-Aspartate 4-semialdehyde + NADPH + H+ (R01775, EC 1.1.1.3). Catalysed by homoserine dehydrogenase: hom.
Step 4: L-Homoserine => O-Phospho-L-homoserine. ATP + L-Homoserine <=> ADP + O-Phospho-L-homoserine (R01771, EC 2.7.1.39). Catalysed by homoserine kinase: thrB (Cul05146_0948).
Step 5: O-Phospho-L-homoserine => L-Threonine. O-Phospho-L-homoserine + H2O <=> L-Threonine + Orthophosphate (R01466, EC 4.2.3.1). Catalysed by threonine synthase: thrC (Cul05146_1619).

Serine biosynthesis, glycerate-3P => serine (module M00020, complete in this genome):
Step 1: 3-Phospho-D-glycerate <=> 3-Phosphonooxypyruvate. 3-Phospho-D-glycerate + NAD+ <=> 3-Phosphonooxypyruvate + NADH + H+ (R01513, EC 1.1.1.95). Catalysed by D-3-phosphoglycerate dehydrogenase / 2-oxoglutarate reductase: serA (Cul05146_1014).
Step 2: 3-Phosphonooxypyruvate <=> O-Phospho-L-serine. O-Phospho-L-serine + 2-Oxoglutarate <=> 3-Phosphonooxypyruvate + L-Glutamate (R04173, EC 2.6.1.52). Catalysed by phosphoserine aminotransferase: serC (Cul05146_0698).
Step 3: O-Phospho-L-serine => L-Serine. O-Phospho-L-serine + H2O <=> L-Serine + Orthophosphate (R00582, EC 3.1.3.3). Catalysed by phosphoserine phosphatase: serB2 (Cul05146_1834).

Betaine biosynthesis, choline => betaine (module M00555, complete in this genome):
Step 1: Choline => Betaine aldehyde. Choline + Acceptor <=> Betaine aldehyde + Reduced acceptor (R01025, EC 1.1.99.1). Catalysed by choline dehydrogenase: betA (Cul05146_1972).
Step 2: Betaine aldehyde => Betaine. Betaine aldehyde + NAD+ + H2O <=> Betaine + NADH + 2 H+ (R02565, EC 1.2.1.8). Catalysed by betaine-aldehyde dehydrogenase: gbsA (Cul05146_1970). Alternatively: Betaine aldehyde + NADP+ + H2O <=> Betaine + NADPH + 2 H+ (R02566, EC 1.2.1.8). Catalysed by betaine-aldehyde dehydrogenase: gbsA.

Glycine cleavage system (module M00621, complete in this genome):
Step 1: Glycine + Lipoylprotein <=> [Protein]-S8-aminomethyldihydrolipoyllysine + CO2 (R03425, EC 1.4.4.2). Catalysed by glycine cleavage system P protein (glycine dehydrogenase): gcvP (Cul05146_1597).
Step 2: [Protein]-S8-aminomethyldihydrolipoyllysine + Tetrahydrofolate <=> Dihydrolipoylprotein + 5,10-Methylenetetrahydrofolate + Ammonia (R04125, EC 2.1.2.10). Catalysed by glycine cleavage system T protein (aminomethyltransferase): gcvT (Cul05146_1598).
Step 3: Dihydrolipoylprotein => Lipoylprotein. Dihydrolipoylprotein + NAD+ <=> Lipoylprotein + NADH + H+ (R03815, EC 1.8.1.4). Catalysed by dihydrolipoyl dehydrogenase: lpd (Cul05146_0306).
Step 4: From the substrate of step 2: Glycine + Tetrahydrofolate => Ammonia + 5,10-Methylenetetrahydrofolate. Glycine + Tetrahydrofolate + NAD+ <=> 5,10-Methylenetetrahydrofolate + Ammonia + CO2 + NADH + H+ (R01221, EC 1.4.1.27). Catalysed by glycine cleavage system P protein (glycine dehydrogenase): gcvP; dihydrolipoyl dehydrogenase: lpd; glycine cleavage system T protein (aminomethyltransferase): gcvT; glycine cleavage system H protein: gcvH (Cul05146_1599).

Further reactions:
Glycine <=> L-Serine. 5,10-Methylenetetrahydrofolate + Glycine + H2O <=> Tetrahydrofolate + L-Serine (R00945, EC 2.1.2.1). Catalysed by glycine hydroxymethyltransferase: glyA (Cul05146_0834).
L-Serine => Pyruvate. L-Serine <=> Pyruvate + Ammonia (R00220, EC 4.3.1.17, 4.3.1.19). Catalysed by L-serine dehydratase: sdaA (Cul05146_0446), sdaB (Cul05146_1298); threonine dehydratase: ilvA (Cul05146_1533).
L-Serine + L-Homocysteine => L-Cystathionine. L-Serine + L-Homocysteine <=> L-Cystathionine + H2O (R01290, EC 4.2.1.22). Catalysed by cystathionine beta-synthase: cbs (Cul05146_0715).
L-Threonine => 2-Oxobutanoate. L-Threonine <=> 2-Oxobutanoate + Ammonia (R00996, EC 4.3.1.19). Catalysed by threonine dehydratase: ilvA.
L-Serine => L-Cysteine. L-Serine + Hydrogen sulfide <=> L-Cysteine + H2O (R00891, EC 4.2.1.22). Catalysed by cystathionine beta-synthase: cbs.
L-Serine => L-Tryptophan. L-Serine + Indoleglycerol phosphate <=> L-Tryptophan + D-Glyceraldehyde 3-phosphate + H2O (R02722, EC 4.2.1.20). Catalysed by tryptophan synthase alpha chain: trpA (Cul05146_2312); tryptophan synthase beta chain: trpB (Cul05146_2311).
D-Glycerate => 2-Phospho-D-glycerate. D-Glycerate + ATP <=> 2-Phospho-D-glycerate + ADP (R08572, EC 2.7.1.165). Catalysed by glycerate 2-kinase: glxK (Cul05146_1500).
2-Phospho-D-glycerate <=> 3-Phospho-D-glycerate (R01518, EC 5.4.2.11). Catalysed by 2,3-bisphosphoglycerate-dependent phosphoglycerate mutase: gpmA (Cul05146_0326).

Modules complete in this genome:
Serine biosynthesis, glycerate-3P => serine (M00020)
Threonine biosynthesis, aspartate => homoserine => threonine (M00018)
Betaine biosynthesis, choline => betaine (M00555)
Glycine cleavage system (M00621)
